One subsystem of Lactobacillus backii strain TMW 1.1988 (Tjmoutinho/Lactobacillus), a genome-scale metabolic model of Loigolactobacillus backii: 6 reactions and 7 genes.
The model file names no subsystems; reactions are grouped by the subsystem or pathway that their identifiers have in BiGG, VMH, KEGG or MetaCyc, so a group may be only a fragment of its pathway.

reaction | equation | compartment | EC | gene rule | PMID
(R)-Glycerate:NAD+ oxidoreductase | NAD + Glycerate ⇌ NADH + H+ + Tartronate semialdehyde | cytosol | 1.1.1.60 | 375175_._19_._peg_._1857 or 375175_._19_._peg_._1857 | -
(R)-Glycerate:NADP+ oxidoreductase | NADP + Glycerate ⇌ NADPH + H+ + Tartronate semialdehyde | cytosol | 1.1.1.60 | 375175_._19_._peg_._1857 or 375175_._19_._peg_._1857 | -
glycine synthase | NAD + Glycine + Tetrahydrofolate ⇌ NADH + CO2 + NH3 + 5-10-Methylenetetrahydrofolate | cytosol | 1.4.4.2, 1.8.1.4, 2.1.2.10 | 375175_._19_._peg_._2202 | -
Formate:NAD+ oxidoreductase | NAD + Formate → NADH + CO2 | cytosol | 1.17.1.9, 1.2.1.2 | 375175_._19_._peg_._1871 | -
2-Phosphoglycolate phosphohydrolase | H2O + 2-Phosphoglycolate → Phosphate + Glycolate | cytosol | 3.1.3.18 | 375175_._19_._peg_._1746 | -
hydroxypyruvate carboxy-lyase (glycolaldehyde-forming) | H+ + Hydroxypyruvate ⇌ CO2 + Glycolaldehyde | cytosol | 4.1.1.40 | 375175_._19_._peg_._173 or 375175_._19_._peg_._2480 or 375175_._19_._peg_._2643 | -

Subsystem: Glyoxylate and dicarboxylate metabolism